De Novo Triacylglycerol Biosynthesis TG(8:0/i-19:0/14:0) (PW147696)

Organism: Mus musculus
Category: Metabolic
Propagated by homology from PW038626

Description:
A triglyceride (TG, triacylglycerol, TAG, or triacylglyceride) is an ester derived from glycerol and three fatty acids. Triglycerides are the main constituents of body fat in humans and other animals, as well as vegetable fat. They are also present in the blood to enable the bidirectional transference of adipose fat and blood glucose from the liver, and are a major component of human skin oils. (Wikipedia) De novo biosynthesis of triglycerides is also known as the phosphatidic acid pathway, and it is mainly associated with the liver and adipose tissue. All membrane-localized enzymes are coloured dark green in the image. First, dihydroxyacetone phosphate (or glycerone phosphate) from glycolysis is used by the cytosolic enzyme glycerol-3-phosphate dehydrogenase [NAD(+)] to synthesize sn-glycerol 3-phosphate. Second, the mitochondrial outer membrane enzyme glycerol-3-phosphate acyltransferase esterifies an acyl-group to the sn-1 position of sn-glycerol 3-phosphate to form 1-acyl-sn-glycerol 3-phosphate (lysophosphatidic acid or LPA). The next three steps are localized to the endoplasmic reticulum membrane. The enzyme 1-acyl-sn-glycerol-3-phosphate acyltransferase converts LPA into phosphatidic acid (1,2-diacyl-sn-glycerol 3-phosphate) by esterifying an acyl-group to the sn-2 position of the glycerol backbone. Next, magnesium-dependent phosphatidate phosphatase catalyzes the conversion of phosphatidic acid into diacylglycerol. Last, the enzyme diacylglycerol O-acyltransferase synthesizes triacylglycerol from diacylglycerol and a fatty acyl-CoA.

Reactions among these elements:
1. Dihydroxyacetone phosphate + NADH => Glycerol 3-phosphate + NAD; enzyme: Glycerol-3-phosphate dehydrogenase [NAD(+)], cytoplasmic (Gpd1)
2. Octanoyl-CoA + Glycerol 3-phosphate => Coenzyme A + LysoPA(8:0/0:0); enzyme: Glycerol-3-phosphate acyltransferase (Gpam)
3. LysoPA(8:0/0:0) + Isononadecanoyl-CoA => Coenzyme A + PA(8:0/i-19:0); enzyme: 1-Acyl-sn-glycerol-3-phosphate acyltransferase (Agpat2)
4. PA(8:0/i-19:0) + Water => DG(8:0/i-19:0/0:0) + Phosphate; enzyme: Phosphatidate phosphatase (Lpin1)
5. DG(8:0/i-19:0/0:0) + Tetradecanoyl-CoA  => TG(8:0/i-19:0/14:0) + Coenzyme A; enzyme: Diacylglycerol O-acyltransferase

Proteins:
Glycerol-3-phosphate dehydrogenase [NAD(+)], cytoplasmic (Gpd1, P13707)

Metabolites:
Coenzyme A; DG(8:0/i-19:0/0:0); Dihydroxyacetone phosphate; Glycerol 3-phosphate; Hydrogen Ion; Isononadecanoyl-CoA; LysoPA(8:0/0:0); NAD; NADH; Octanoyl-CoA; PA(8:0/i-19:0); Phosphate; Tetradecanoyl-CoA ; TG(8:0/i-19:0/14:0); Water